One subsystem of Diaphorobacter-nitroreducens (paromita98/RECONSTRUCTION-OF-GENOME-SCALE-METABOLIC-MODEL), a genome-scale metabolic model of Diaphorobacter nitroreducens: 3 reactions and 3 genes.

1. (R)-Malate:NAD+ oxidoreductase (decarboxylating), EC 1.1.1.83
   NAD + D-Malate -> CO2 + Pyruvate + NADH  (cytosol)
   Genes: NZ_CP016278_1_2102127_2101072 or NZ_CP016278_1_432161_431091

2. (R)-Malate hydro-lyase, EC 4.2.1.31
   D-Malate <-> H2O + Maleate  (cytosol)
   Genes: NZ_CP016278_1_192374_191727

3. Gentisate:oxygen 1,2-oxidoreductase (decyclizing), EC 1.13.11.4
   O2 + Gentisate -> H+ + Maleylpyruvate  (cytosol)

Subsystem: gentisate degradation II